# Tryptophan metabolism - Flavobacteriaceae bacterium UJ101
KEGG pathway fbu00380
Organism: Flavobacteriaceae bacterium UJ101 (Prokaryotes > Bacteria > Bacteroidota > unclassified Flavobacteriaceae)
Genes are placed on KEGG's reference pathway by orthology. The organism may not use every step.
Class: Metabolism > Amino acid metabolism

[Reactions]
  3-Hydroxyanthranilate => Cinnavalininate. 2 3-Hydroxyanthranilate + 4 Oxygen <=> Cinnavalininate + 2 Superoxide + 2 Hydrogen peroxide + 2 H+ (R02670, EC 1.11.1.6). Catalysed by catalase: katE|CAT|catB|srpA (UJ101_02565), UJ101_02566.
  (Indol-3-yl)acetamide => Indole-3-acetate. (Indol-3-yl)acetamide + H2O <=> Indole-3-acetate + Ammonia (R03096, EC 3.5.1.4). Catalysed by amidase: amiE (UJ101_01462).
  2-Oxoadipate => Glutaryl-CoA. 2-Oxoadipate + CoA + NAD+ <=> Glutaryl-CoA + CO2 + NADH + H+ (R01933, EC 1.2.1.-). Catalysed by dihydrolipoyl dehydrogenase: DLD|lpd|pdhD (UJ101_00399), UJ101_02540; 2-oxoglutarate dehydrogenase E2 component (dihydrolipoamide succinyltransferase): DLST|sucB (UJ101_00427), UJ101_01869.
  Glutaryl-CoA => Crotonoyl-CoA. Glutaryl-CoA + Electron-transferring flavoprotein <=> Crotonoyl-CoA + Reduced electron-transferring flavoprotein + CO2 (R02488, EC 1.3.8.6). Catalysed by glutaryl-CoA dehydrogenase: GCDH|gcdH (UJ101_00708).
  Acetoacetyl-CoA => Acetyl-CoA. 2 Acetyl-CoA <=> CoA + Acetoacetyl-CoA (R00238, EC 2.3.1.9). Catalysed by acetyl-CoA C-acetyltransferase: atoB (UJ101_01360).
